Organism: Homo sapiens
Category: Metabolic

## Description
A triglyceride (TG, triacylglycerol, TAG, or triacylglyceride) is an ester derived from glycerol and three fatty acids. Triglycerides are the main constituents of body fat in humans and other animals, as well as vegetable fat. They are also present in the blood to enable the bidirectional transference of adipose fat and blood glucose from the liver, and are a major component of human skin oils. (Wikipedia) De novo biosynthesis of triglycerides is also known as the phosphatidic acid pathway, and it is mainly associated with the liver and adipose tissue. All membrane-localized enzymes are coloured dark green in the image. First, dihydroxyacetone phosphate (or glycerone phosphate) from glycolysis is used by the cytosolic enzyme glycerol-3-phosphate dehydrogenase [NAD(+)] to synthesize sn-glycerol 3-phosphate. Second, the mitochondrial outer membrane enzyme glycerol-3-phosphate acyltransferase esterifies an acyl-group to the sn-1 position of sn-glycerol 3-phosphate to form 1-acyl-sn-glycerol 3-phosphate (lysophosphatidic acid or LPA). The next three steps are localized to the endoplasmic reticulum membrane. The enzyme 1-acyl-sn-glycerol-3-phosphate acyltransferase converts LPA into phosphatidic acid (1,2-diacyl-sn-glycerol 3-phosphate) by esterifying an acyl-group to the sn-2 position of the glycerol backbone. Next, magnesium-dependent phosphatidate phosphatase catalyzes the conversion of phosphatidic acid into diacylglycerol. Last, the enzyme diacylglycerol O-acyltransferase synthesizes triacylglycerol from diacylglycerol and a fatty acyl-CoA.

## Proteins
Glycerol-3-phosphate acyltransferase 1, mitochondrial (GPAM, Q9HCL2); Glycerol-3-phosphate dehydrogenase [NAD(+)], cytoplasmic (GPD1, P21695); 1-acyl-sn-glycerol-3-phosphate acyltransferase alpha (AGPAT1, Q99943); Diacylglycerol O-acyltransferase 1 (DGAT1, O75907); Phosphatidate phosphatase LPIN1 (LPIN1, Q14693)

## Metabolites
Coenzyme A; DG(20:3(5Z,8Z,11Z)/20:1(11Z)/0:0); Dihydroxyacetone phosphate; Glycerol 3-phosphate; Gondoyl-CoA; Hydrogen Ion; LPA(20:3(5Z,8Z,11Z)/0:0); Meadoyl-CoA; NAD; NADH; PA(20:3(5Z,8Z,11Z)/20:1(11Z)); Phosphate; TG(20:3(5Z,8Z,11Z)/20:1(11Z)/20:3(5Z,8Z,11Z)); Water

## Steps
1. NADH + Dihydroxyacetone phosphate + Hydrogen Ion => NAD + Glycerol 3-phosphate; enzyme: Glycerol-3-phosphate dehydrogenase [NAD(+)], cytoplasmic (GPD1)
2. Meadoyl-CoA + Glycerol 3-phosphate => Coenzyme A + LPA(20:3(5Z,8Z,11Z)/0:0); enzyme: Glycerol-3-phosphate acyltransferase 1, mitochondrial (GPAM)
3. Gondoyl-CoA + LPA(20:3(5Z,8Z,11Z)/0:0) => Coenzyme A + PA(20:3(5Z,8Z,11Z)/20:1(11Z)); enzyme: 1-acyl-sn-glycerol-3-phosphate acyltransferase alpha (AGPAT1)
4. PA(20:3(5Z,8Z,11Z)/20:1(11Z)) + Water => DG(20:3(5Z,8Z,11Z)/20:1(11Z)/0:0) + Phosphate; enzyme: Phosphatidate phosphatase LPIN1 (LPIN1)
5. Meadoyl-CoA + DG(20:3(5Z,8Z,11Z)/20:1(11Z)/0:0) => Coenzyme A + TG(20:3(5Z,8Z,11Z)/20:1(11Z)/20:3(5Z,8Z,11Z)); enzyme: Diacylglycerol O-acyltransferase 1 (DGAT1)

## Linked pathways
Glycolysis via Dihydroxyacetone phosphate

## References
PMID 18238778, PMID 21873652, PMID 16214399, PMID 8944226, PMID 24549054, PMID 7772607, PMID 14702039, PMID 17974005

Pathway: De Novo Triacylglycerol Biosynthesis TG(20:3(5Z,8Z,11Z)/20:1(11Z)/20:3(5Z,8Z,11Z)) (SMP0023159, PW024034)